Sphingolipid metabolism in Homo sapiens
Subsystem of NCI_H522_Zielinski_2017_core (PhysiCelldFBA/dfba_sbml_models), a genome-scale metabolic model of Homo sapiens. It holds 5 reactions and 5 genes.
The model file names no subsystems; reactions are grouped by the subsystem or pathway that their identifiers have in BiGG, VMH, KEGG or MetaCyc, so a group may be only a fragment of its pathway.

reaction | equation | compartment | EC | gene rule | PMID
SERPT: serine C-palmitoyltransferase | H+ + Palmitoyl-CoA (n-C16:0CoA) + L-Serine -> 3-Dehydrosphinganine + CO2 + Coenzyme A | cytosol | 2.3.1.50 | SPTLC1 and SPTLC2 | -
3DSPHR: 3-Dehydrosphinganine reductase | 3-Dehydrosphinganine + H+ + Nicotinamide adenine dinucleotide - reduced -> Nicotinamide adenine dinucleotide + Sphinganine | cytosol | 1.1.1.102 | KDSR | -
DSAT: dihydrosphingosine N-acyltransferase | R total Coenzyme A + Sphinganine -> Coenzyme A + dihydroceramide (homo sapiens) + H+ | cytosol | - | - | -
DHCRD1: dihydroceramide desaturase | dihydroceramide (homo sapiens) + Nicotinamide adenine dinucleotide -> ceramide (homo sapiens) + H+ + Nicotinamide adenine dinucleotide - reduced | cytosol | - | DEGS1 or DEGS1 | -
SMS: Sphingomyelin synthase (homo sapiens) | ceramide (homo sapiens) + Phosphatidylcholine (homo sapiens) -> diacylglycerol (homo sapiens) + sphingomyelin (homo sapiens) | cytosol | - | SGMS1 | -

Genes: KDSR, DEGS1, SPTLC1, SPTLC2, SGMS1